One subsystem of Ostreococcus_'lucimarinus'_SEED_model (dengxiao01/model_contorl), a genome-scale metabolic model of Ostreococcus sp. 'lucimarinus': 6 reactions.
The model file names no subsystems; reactions are grouped by the subsystem or pathway that their identifiers have in BiGG, VMH, KEGG or MetaCyc, so a group may be only a fragment of its pathway.

1. EX_pyr_e
   Pyruvate [stroma_0] ⇌ Pyruvate [cytosol_0]
   Genes: unknown gene

2. EX_pyr_e
   Pyruvate [mitochondria_0] ⇌ Pyruvate [cytosol_0]
   Genes: unknown gene

3. EX_pyr_e
   Pyruvate [peroxisome_0] ⇌ Pyruvate [cytosol_0]
   Genes: unknown gene

4. EX_mal_L_e
   L-Malate [stroma_0] ⇌ L-Malate [cytosol_0]
   Genes: unknown gene

5. EX_mal_L_e
   L-Malate [mitochondria_0] ⇌ L-Malate [cytosol_0]
   Genes: unknown gene

6. EX_mal_L_e
   L-Malate [peroxisome_0] ⇌ L-Malate [cytosol_0]
   Genes: unknown gene

Subsystem: C4 photosynthetic carbon assimilation cycle, NADP-ME type